AGORA2 Bacillus cereus VD140: Selenoamino acid metabolism
Organism: Bacillus cereus VD140
4 reactions and 21 genes.

1. Cystathionine Gamma-Lyase, EC 4.4.1.1
   H2O + selenomethionine <-> 2-Oxobutanoate + Methaneselenol + Ammonium  (cytosol)
   Genes: 1053235.3.4689.peg

2. Se-Adenosylselenohomocysteine Hydrolase, EC 3.3.1.1
   H2O + Se-Adenosylselenohomocysteine -> Adenosine + Selenohomocysteine  (cytosol)
   Genes: WP_016117458.1 or WP_000589748.1 or IIY_RS14595 or WP_000844907.1 or WP_016118631.1 or WP_001007287.1 or WP_016117507.1 or IIY_RS14600 or IIY_RS00215 or IIY_RS06765 or IIY_RS11490 or WP_016118107.1 or IIY_RS21470

3. Selanocystathionine Beta-Synthase, EC 4.2.1.22
   Selenohomocysteine + L-serine -> H2O + Selenocystathionine  (cytosol)
   Genes: IIY_RS22040

4. selenocysteine synthase, EC 2.9.1.1
   Selenophosphate + L-Seryl-tRNA(Sec) -> H+ + phosphate + L-Selenocysteinyl-tRNA(Sec)  (cytosol)
   Genes: WP_000975483.1 or WP_000976874.1 or WP_016118044.1 or WP_016118311.1 or IIY_RS25755 or IIY_RS18175